Epithelial cell signaling in Helicobacter pylori infection - Helicobacter pylori SouthAfrica20
KEGG pathway hpys05120
Organism: Helicobacter pylori SouthAfrica20 (Prokaryotes > Bacteria > Campylobacterota > Helicobacter)
Derived from the reference map by orthology, which does not show that the pathway is active here.
Class: Human Diseases > Infectious disease: bacterial

Two major virulence factors of H. pylori are the vacuolating cytotoxin (VacA) and the cag type-IV secretion system (T4SS) and its translocated effector protein, cytotoxin-associated antigen A (CagA). VacA binds to lipid rafts and glycosylphosphatidylinositol-anchored proteins (GPI-APs) of the target cell membrane. After insertion into the plasma membrane, VacA channels are endocytosed and eventually reach late endosomal compartments, increasing their permeability to anions with enhancement of the electrogenic vacuolar ATPase (v-ATPase) proton pump. In the presence of weak bases, osmotically active acidotropic ions will accumulate in the endosomes. This leads to water influx and vesicle swelling, an essential step in vacuole formation. In addition, it is reported that the VacA cleavage product binds to the tyrosine phosphatase receptor zeta (Ptprz) on epithelial cells and the induced signaling leads to the phosphorylation of the G protein-coupled receptor kinase-interactor 1 (Git1) and induces ulcerogenesis in mice. The other virulence factor cag T4SS mediates the translocation of the effector protein CagA, which is subsequently phosphorylated by a Src kinase. Phosphorylated CagA interacts with the protein tyrosine phosphatase SHP-2, thus stimulating its phosphatase activity. Activated SHP-2 is able to induce MAPK signalling through Ras/Raf-dependent and -independent mechanisms. Deregulation of this pathway by CagA may lead to abnormal proliferation and movement of gastric epithelial cells.

## Interactions and regulation (reference wiring, genes placed by orthology)
* Key: -> activation, -| inhibition, => induced expression, =| repressed expression, --- binding, -+- dissociation, ..> indirect effect, -/- lost interaction, ... state change.
* HPSA20_0081 [ureI] is linked to the complex of ureC + ureB via Urea
* Ammonia is linked to the complex of ureC + ureB (relation type not given)
* HPSA20_0934 [vacA] is linked to Cl- (relation type not given)

## Genes
* ureC (HPSA20_0083): urease, alpha subunit [K01428; EC 3.5.1.5]
* HPSA20_0081: amiS/UreI transporter family protein [K03191]
* HPSA20_1125: type IV secretion system protein VirB11 [K03196; EC 7.4.2.8]
* HPSA20_1472: type IV secretion system protein VirB11 [K03196; EC 7.4.2.8]
* HPSA20_0190: peptidase U32 family protein [K08303; EC 3.4.-.-]
* HPSA20_0934: outer membrane autotransporter barrel domain protein [K11028]
* ureB (HPSA20_0084): urease, beta subunit [K14048; EC 3.5.1.5]
